A KEGG organism pathway
Organism: Serratia sp. AS13 (Prokaryotes > Bacteria > Enterobacteria > Serratia)
Genes are placed on KEGG's reference pathway by orthology. The organism may not use every step.

[Reaction sequence 1 (genes listed for only part of it)]
(1) L-Methionine => S-Adenosyl-L-methionine. Orthophosphate + Diphosphate + S-Adenosyl-L-methionine <=> ATP + L-Methionine + H2O (R00177, EC 2.5.1.6). Catalysed by S-adenosylmethionine synthetase: SerAS13_4183.
(2) S-Adenosyl-L-methionine => S-Adenosylmethioninamine. S-Adenosyl-L-methionine + H+ <=> S-Adenosylmethioninamine + CO2 (R00178, EC 4.1.1.50). Catalysed by S-adenosylmethionine decarboxylase: SerAS13_4210.
(3) S-Adenosylmethioninamine => 5'-Methylthioadenosine. S-Adenosylmethioninamine + Putrescine <=> 5'-Methylthioadenosine + Spermidine (R01920, EC 2.5.1.16). Catalysed by spermidine synthase: SerAS13_4209.
(4) 5'-Methylthioadenosine => 5-Methylthio-D-ribose. 5'-Methylthioadenosine + H2O <=> Adenine + 5-Methylthio-D-ribose (R01401, EC 3.2.2.9). Catalysed by adenosylhomocysteine nucleosidase: SerAS13_0721, SerAS13_1610.
(5) 5-Methylthio-D-ribose => S-Methyl-5-thio-D-ribose 1-phosphate. ATP + 5-Methylthio-D-ribose <=> ADP + S-Methyl-5-thio-D-ribose 1-phosphate (R04143, EC 2.7.1.100). Catalysed by 5-methylthioribose kinase: SerAS13_0870.
- Alternative to steps 4-5: 5'-Methylthioadenosine => S-Methyl-5-thio-D-ribose 1-phosphate. 5'-Methylthioadenosine + Orthophosphate <=> Adenine + S-Methyl-5-thio-D-ribose 1-phosphate (R01402, EC 2.4.2.28). Catalysed by purine-nucleoside/S-methyl-5'-thioadenosine phosphorylase / adenosine deaminase: SerAS13_0809.
(6) S-Methyl-5-thio-D-ribose 1-phosphate <=> S-Methyl-5-thio-D-ribulose 1-phosphate (R04420, EC 5.3.1.23). Catalysed by methylthioribose-1-phosphate isomerase: SerAS13_0869.
(7) S-Methyl-5-thio-D-ribulose 1-phosphate => 2,3-Diketo-5-methylthiopentyl-1-phosphate. S-Methyl-5-thio-D-ribulose 1-phosphate <=> 2,3-Diketo-5-methylthiopentyl-1-phosphate + H2O (R07392, EC 4.2.1.109). Catalysed by methylthioribulose-1-phosphate dehydratase: SerAS13_0866.
(8) 2,3-Diketo-5-methylthiopentyl-1-phosphate => 2-Hydroxy-3-keto-5-methylthiopentenyl-1-phosphate. Reaction R07393. No gene is listed for this step.
(9) 2-Hydroxy-3-keto-5-methylthiopentenyl-1-phosphate => 1,2-Dihydroxy-5-(methylthio)pent-1-en-3-one. Reaction R07394. No gene is listed for this step.
- Alternative to steps 8-9: 2,3-Diketo-5-methylthiopentyl-1-phosphate => 1,2-Dihydroxy-5-(methylthio)pent-1-en-3-one. 2,3-Diketo-5-methylthiopentyl-1-phosphate + H2O <=> 1,2-Dihydroxy-5-(methylthio)pent-1-en-3-one + Orthophosphate (R07395, EC 3.1.3.77). Catalysed by enolase-phosphatase E1: SerAS13_0867.
(10) 1,2-Dihydroxy-5-(methylthio)pent-1-en-3-one => 4-Methylthio-2-oxobutanoic acid. 1,2-Dihydroxy-5-(methylthio)pent-1-en-3-one + Oxygen <=> 4-Methylthio-2-oxobutanoic acid + Formate (R07364, EC 1.13.11.54). Catalysed by 1,2-dihydroxy-3-keto-5-methylthiopentene dioxygenase: SerAS13_0868.
(11) 4-Methylthio-2-oxobutanoic acid => L-Methionine. 4-Methylthio-2-oxobutanoic acid + L-Glutamate <=> L-Methionine + 2-Oxoglutarate (R07396, EC 2.6.1.57). Catalysed by aromatic-amino-acid transaminase: SerAS13_3164, SerAS13_4549.

[Reaction sequence 2 (genes listed for only part of it)]
(1) L-Aspartate => 4-Phospho-L-aspartate. ATP + L-Aspartate <=> ADP + 4-Phospho-L-aspartate (R00480, EC 2.7.2.4). Catalysed by aspartate kinase: SerAS13_4582; bifunctional aspartokinase / homoserine dehydrogenase 1: SerAS13_0623; bifunctional aspartokinase / homoserine dehydrogenase 2: SerAS13_4882.
(2) 4-Phospho-L-aspartate => L-Aspartate 4-semialdehyde. L-Aspartate 4-semialdehyde + Orthophosphate + NADP+ <=> 4-Phospho-L-aspartate + NADPH + H+ (R02291, EC 1.2.1.11). Catalysed by aspartate-semialdehyde dehydrogenase: SerAS13_4741.
(3) L-Aspartate 4-semialdehyde <=> L-Homoserine. L-Homoserine + NAD+ <=> L-Aspartate 4-semialdehyde + NADH + H+ (R01773, EC 1.1.1.3). Catalysed by bifunctional aspartokinase / homoserine dehydrogenase 1: SerAS13_0623; bifunctional aspartokinase / homoserine dehydrogenase 2: SerAS13_4882. Alternatively: L-Homoserine + NADP+ <=> L-Aspartate 4-semialdehyde + NADPH + H+ (R01775, EC 1.1.1.3). Catalysed by bifunctional aspartokinase / homoserine dehydrogenase 1: SerAS13_0623; bifunctional aspartokinase / homoserine dehydrogenase 2: SerAS13_4882.
(4) L-Homoserine <=> O-Succinyl-L-homoserine. Succinyl-CoA + L-Homoserine <=> CoA + O-Succinyl-L-homoserine (R01777, EC 2.3.1.46). Catalysed by homoserine O-succinyltransferase/O-acetyltransferase: SerAS13_4602.
(5) O-Succinyl-L-homoserine => L-Cystathionine. O-Succinyl-L-homoserine + L-Cysteine <=> L-Cystathionine + Succinate (R03260, EC 2.5.1.48). Catalysed by cystathionine gamma-synthase: SerAS13_4883.
(6) From the product of step 3: L-Homoserine => O-Phospho-L-homoserine. ATP + L-Homoserine <=> ADP + O-Phospho-L-homoserine (R01771, EC 2.7.1.39). Catalysed by homoserine kinase: SerAS13_0624.
(7) O-Phospho-L-homoserine => L-Cystathionine. Reaction R13363. No gene is listed for this step.
(8) L-Cystathionine => L-Homocysteine. L-Cystathionine + H2O <=> L-Homocysteine + Ammonia + Pyruvate (R01286, EC 4.4.1.13). Catalysed by cysteine-S-conjugate beta-lyase: SerAS13_3233, SerAS13_4302, SerAS13_4356; cysteine-S-conjugate beta-lyase: SerAS13_2217, SerAS13_2886.
(9) L-Homocysteine => L-Methionine. 5-Methyltetrahydrofolate + L-Homocysteine <=> Tetrahydrofolate + L-Methionine (R00946, EC 2.1.1.13). Catalysed by 5-methyltetrahydrofolate--homocysteine methyltransferase: SerAS13_4593. Alternatively: 5-Methyltetrahydropteroyltri-L-glutamate + L-Homocysteine <=> Tetrahydropteroyltri-L-glutamate + L-Methionine (R04405, EC 2.1.1.14). Catalysed by 5-methyltetrahydropteroyltriglutamate--homocysteine methyltransferase: SerAS13_0197, SerAS13_3245.

[Reaction sequence 3]
(1) L-Methionine => S-Adenosyl-L-methionine. Reaction R00177 (SerAS13_4183), as in step 1 of reaction sequence 1.
(2) S-Adenosyl-L-methionine => S-Adenosyl-L-homocysteine. S-Adenosyl-L-methionine + DNA cytosine <=> S-Adenosyl-L-homocysteine + 5-Methylcytosine in DNA (R04858, EC 2.1.1.37). Catalysed by DNA (cytosine-5)-methyltransferase 1: SerAS13_0510, SerAS13_2821, SerAS13_3432.
(3) S-Adenosyl-L-homocysteine => L-Homocysteine. S-Adenosyl-L-homocysteine + H2O <=> Adenosine + L-Homocysteine (R00192, EC 3.13.2.1). Catalysed by adenosylhomocysteinase: SerAS13_1317.
(4) L-Serine + L-Homocysteine => L-Cystathionine. L-Serine + L-Homocysteine <=> L-Cystathionine + H2O (R01290, EC 4.2.1.22). Catalysed by cystathionine beta-synthase: SerAS13_1601.

[Reaction sequence 4]
(1) L-Serine <=> O-Acetyl-L-serine. L-Serine + Acetyl-CoA <=> O-Acetyl-L-serine + CoA (R00586, EC 2.3.1.30). Catalysed by serine O-acetyltransferase: SerAS13_2479, SerAS13_4912.
(2) O-Acetyl-L-serine + Hydrogen sulfide => L-Cysteine. O-Acetyl-L-serine + Hydrogen sulfide <=> L-Cysteine + Acetate (R00897, EC 2.5.1.47). Catalysed by cysteine synthase: SerAS13_3640.

[Reaction sequence 5 (genes listed for only part of it)]
(1) L-Methionine => S-Adenosyl-L-methionine. Reaction R00177 (SerAS13_4183), as in step 1 of reaction sequence 1.
(2) S-Adenosyl-L-methionine => S-Adenosyl-L-homocysteine. Reaction R10404. No gene is listed for this step.
(3) S-Adenosyl-L-homocysteine => S-Ribosyl-L-homocysteine. S-Adenosyl-L-homocysteine + H2O <=> S-Ribosyl-L-homocysteine + Adenine (R00194, EC 3.2.2.9). Catalysed by adenosylhomocysteine nucleosidase: SerAS13_0721, SerAS13_1610.
(4) S-Ribosyl-L-homocysteine => L-Homocysteine. S-Ribosyl-L-homocysteine <=> (S)-4,5-Dihydroxypentane-2,3-dione + L-Homocysteine (R01291, EC 4.4.1.21). Catalysed by S-ribosylhomocysteine lyase: SerAS13_0772.
(5) L-Homocysteine => L-Cystathionine. Reaction R10305. No gene is listed for this step.
(6) L-Cystathionine <=> L-Cysteine. L-Cystathionine + H2O <=> L-Cysteine + Ammonia + 2-Oxobutanoate (R01001, EC 4.4.1.1). Catalysed by cystathionine gamma-lyase: SerAS13_1600.

[Further reactions]
- L-Methionine => Methanethiol. L-Methionine + H2O <=> Methanethiol + Ammonia + 2-Oxobutanoate (R00654, EC 4.4.1.11). Catalysed by methionine-gamma-lyase: SerAS13_0733.
- 1,2-Dihydroxy-5-(methylthio)pent-1-en-3-one => 3-(Methylthio)propanoate. 1,2-Dihydroxy-5-(methylthio)pent-1-en-3-one + Oxygen <=> 3-(Methylthio)propanoate + Formate + CO (R07363, EC 1.13.11.53). Catalysed by 1,2-dihydroxy-3-keto-5-methylthiopentene dioxygenase: SerAS13_0868.
- L-Homocysteine => L-Methionine. S-Methyl-L-methionine + L-Homocysteine <=> 2 L-Methionine (R11063, EC 2.1.1.10). Catalysed by homocysteine S-methyltransferase: SerAS13_3664.
- L-Homoserine => O-Acetyl-L-homoserine. Acetyl-CoA + L-Homoserine <=> CoA + O-Acetyl-L-homoserine (R01776, EC 2.3.1.31). Catalysed by homoserine O-succinyltransferase/O-acetyltransferase: SerAS13_4602.
- O-Acetyl-L-homoserine => L-Homocysteine. O-Acetyl-L-homoserine + Thiosulfate + Thioredoxin + H+ <=> L-Homocysteine + Sulfite + Thioredoxin disulfide + Acetate (R02026). Catalysed by cystathionine gamma-synthase: SerAS13_4883.
- O-Acetyl-L-homoserine => L-Cystathionine. O-Acetyl-L-homoserine + L-Cysteine <=> L-Cystathionine + Acetate (R03217, EC 2.5.1.48). Catalysed by cystathionine gamma-synthase: SerAS13_4883.
- O-Succinyl-L-homoserine => 2-Oxobutanoate. O-Succinyl-L-homoserine + H2O <=> 2-Oxobutanoate + Succinate + Ammonia (R00999, EC 2.5.1.48). Catalysed by cystathionine gamma-synthase: SerAS13_4883.
- 2-Oxobutanoate <=> (S)-2-Aminobutanoate. (S)-2-Aminobutanoate + 2-Oxoglutarate <=> 2-Oxobutanoate + L-Glutamate (R10991, EC 2.6.1.42). Catalysed by branched-chain amino acid aminotransferase: SerAS13_4298, SerAS13_4852.
- (S)-2-Aminobutanoate => gamma-L-Glutamyl-L-2-aminobutyrate. ATP + L-Glutamate + (S)-2-Aminobutanoate <=> ADP + Orthophosphate + gamma-L-Glutamyl-L-2-aminobutyrate (R10993, EC 6.3.2.2). Catalysed by glutamate---cysteine ligase: SerAS13_0771.
- O-Succinyl-L-homoserine => L-Homocysteine. O-Succinyl-L-homoserine + Hydrogen sulfide <=> L-Homocysteine + Succinate (R01288, EC 2.5.1.48). Catalysed by cystathionine gamma-synthase: SerAS13_4883.
- L-Cysteine <=> Pyruvate. L-Cysteine + H2O <=> Hydrogen sulfide + Pyruvate + Ammonia (R00782, EC 4.4.1.1, 4.4.1.13, 4.4.1.28). Catalysed by cystathionine gamma-lyase: SerAS13_1600; cysteine-S-conjugate beta-lyase: SerAS13_3233, SerAS13_4302, SerAS13_4356; cysteine-S-conjugate beta-lyase: SerAS13_2217, SerAS13_2886; L-cysteine desulfidase: SerAS13_1018.
- 3-Sulfino-L-alanine => 3-Sulfinylpyruvate. 3-Sulfino-L-alanine + 2-Oxoglutarate <=> 3-Sulfinylpyruvate + L-Glutamate (R02619, EC 2.6.1.1). Catalysed by aspartate aminotransferase: SerAS13_1701.
- Mercaptopyruvate => Pyruvate. Mercaptopyruvate + Thioredoxin <=> Hydrogen sulfide + Pyruvate + Thioredoxin disulfide (R03105, EC 2.8.1.2). Catalysed by thiosulfate/3-mercaptopyruvate sulfurtransferase: SerAS13_1411, SerAS13_3236.
- L-Cysteine <=> Mercaptopyruvate. L-Cysteine + 2-Oxoglutarate <=> Mercaptopyruvate + Glutamate (R00896, EC 2.6.1.1). Catalysed by aspartate aminotransferase: SerAS13_1701.
- L-Cysteate <=> 3-Sulfopyruvate. L-Cysteate + 2-Oxoglutarate <=> 3-Sulfopyruvate + L-Glutamate (R02433, EC 2.6.1.1). Catalysed by aspartate aminotransferase: SerAS13_1701.
- L-Cysteine <=> D-Cysteine (R00903, EC 5.1.1.10). Catalysed by amino-acid racemase: SerAS13_3604.
- D-Cysteine => Pyruvate. D-Cysteine + H2O <=> Hydrogen sulfide + Ammonia + Pyruvate (R01874, EC 4.4.1.15). Catalysed by D-cysteine desulfhydrase: SerAS13_3021.
- L-Cystine => Thiocysteine. L-Cystine + H2O <=> Pyruvate + Ammonia + Thiocysteine (R02408, EC 4.4.1.1, 4.4.1.13). Catalysed by cystathionine gamma-lyase: SerAS13_1600; cysteine-S-conjugate beta-lyase: SerAS13_3233, SerAS13_4302, SerAS13_4356; cysteine-S-conjugate beta-lyase: SerAS13_2217, SerAS13_2886.
- L-Serine => Dehydroalanine. L-Serine <=> Dehydroalanine + H2O (R00590, EC 4.3.1.17). Catalysed by L-serine dehydratase: SerAS13_1603, SerAS13_2908.
- O-Phospho-L-serine <=> 3-Phosphonooxypyruvate. O-Phospho-L-serine + 2-Oxoglutarate <=> 3-Phosphonooxypyruvate + L-Glutamate (R04173, EC 2.6.1.52). Catalysed by phosphoserine aminotransferase: SerAS13_1678.
- 3-Phosphonooxypyruvate <=> 3-Phospho-D-glycerate. 3-Phospho-D-glycerate + NAD+ <=> 3-Phosphonooxypyruvate + NADH + H+ (R01513, EC 1.1.1.95). Catalysed by D-3-phosphoglycerate dehydrogenase / 2-oxoglutarate reductase: SerAS13_2511, SerAS13_4130.
- O-Phospho-L-serine => L-Cysteine. O-Phospho-L-serine + Hydrogen sulfide <=> L-Cysteine + Orthophosphate (R07274, EC 2.5.1.47). Catalysed by cysteine synthase: SerAS13_3640.
- O-Acetyl-L-serine => S-Sulfo-L-cysteine. O-Acetyl-L-serine + Thiosulfate <=> S-Sulfo-L-cysteine + Acetate (R03132, EC 2.5.1.144). Catalysed by S-sulfo-L-cysteine synthase (O-acetyl-L-serine-dependent): SerAS13_3649.
- L-Methionine S-oxide => L-Methionine. L-Methionine + Thioredoxin disulfide + H2O <=> L-Methionine S-oxide + Thioredoxin (R02025, EC 1.8.4.14). Catalysed by L-methionine (R)-S-oxide reductase: SerAS13_2057.
- (2R)-3-Sulfolactate <=> 3-Sulfopyruvate. (2R)-3-Sulfolactate + NAD+ <=> 3-Sulfopyruvate + NADH + H+ (R07136, EC 1.1.1.37). Catalysed by malate dehydrogenase: SerAS13_0409.

The pathway described above: Cysteine and methionine metabolism - Serratia sp. AS13
KEGG pathway sra00270
Class: Metabolism > Amino acid metabolism

[Modules complete in this genome]
- Cysteine biosynthesis, serine => cysteine (M00021)
- Methionine degradation (M00035)
- Methionine salvage pathway (M00034)
- Cysteine biosynthesis, homocysteine + serine => cysteine (M00338)
- Methionine biosynthesis, aspartate => homoserine => methionine (M00017)
